One subsystem of AGORA2 Enterococcus faecalis TX0470, a genome-scale metabolic model of Enterococcus faecalis TX0470, version 2.01: 35 reactions and 65 genes.

reaction | equation | compartment | EC | gene rule | PMID
6-phospho-beta-glucosidase | Water + Salicin 6-phosphate → 2-(Hydroxymethyl)phenol + D-Glucose 6-phosphate | cytosol | 3.2.1.86 | WP_002360277.1 or WP_002355206.1 or HMPREF9510_RS07085 or HMPREF9510_RS10050 or HMPREF9510_RS03950 or HMPREF9510_RS04625 or HMPREF9510_RS10485 or HMPREF9510_RS16815 or WP_002375743.1 or WP_002407533.1 or WP_002357694.1 or WP_002407454.1 or HMPREF9510_RS10055 or HMPREF9510_RS09960 | -
alpha-D-Glucose 6-phosphate ketol-isomerase | D-Glucose 6-phosphate ⇌ beta-D-glucose 6-phosphate | cytosol | 5.3.1.9 | WP_002357685.1 or HMPREF9510_RS10510 | -
beta-D-Glucose 6-phosphate ketol-isomerase | beta-D-glucose 6-phosphate ⇌ D-Fructose 6-phosphate | cytosol | 5.3.1.9 | HMPREF9510_RS10510 or WP_002357685.1 | -
Phosphofructokinase | ATP + D-Fructose 6-phosphate → ADP + D-Fructose 1,6-bisphosphate + proton | cytosol | 2.7.1.11 | 749507.3.1685_22.peg | -
Fructose-Bisphosphate Aldolase | D-Fructose 1,6-bisphosphate ⇌ Dihydroxyacetone phosphate + Glyceraldehyde 3-phosphate | cytosol | 4.1.2.13 | 749507.3.418_5.peg | -
Triose-Phosphate Isomerase | Dihydroxyacetone phosphate ⇌ Glyceraldehyde 3-phosphate | cytosol | 5.3.1.1 | 749507.3.1588_45.peg | -
Glyceraldehyde-3-Phosphate Dehydrogenase | Glyceraldehyde 3-phosphate + Nicotinamide adenine dinucleotide + hydrogenphosphate ⇌ 3-Phospho-D-glyceroyl phosphate + proton + Nicotinamide adenine dinucleotide - reduced | cytosol | 1.2.1.12, 1.2.1.59 | - | -
Diphosphoglyceromutase | 3-Phospho-D-glyceroyl phosphate ⇌ 2,3-bisphosphonato-D-glycerate(5-) + proton | cytosol | 5.4.2.4 | HMPREF9510_RS06500 | -
Phosphoglycerate Kinase | 3-Phospho-D-glycerate + ATP ⇌ 3-Phospho-D-glyceroyl phosphate + ADP | cytosol | 2.7.2.3 | 749507.3.1587_30.peg | -
Fructose-Bisphosphatase | D-Fructose 1,6-bisphosphate + Water → D-Fructose 6-phosphate + hydrogenphosphate | cytosol | 3.1.3.11 | 749507.3.1406_9.peg | -
Glucose-6-Phosphate Isomerase | D-Glucose 6-phosphate ⇌ D-Fructose 6-phosphate | cytosol | 5.3.1.9 | 749507.3.1390_27.peg | -
phosphoglucomutase | beta D-Glucose 1-phosphate ⇌ beta-D-glucose 6-phosphate | cytosol | 5.4.2.2 | (HMPREF9510_RS14415 or WP_002354875.1 or HMPREF9510_RS16870 or WP_002355844.1) or (WP_002355844.1 or HMPREF9510_RS16870 or HMPREF9510_RS14415 or WP_002354875.1) | -
Phosphoglucomutase | D-Glucose 1-phosphate ⇌ D-Glucose 6-phosphate | cytosol | 5.4.2.2, 5.4.2.5, 5.4.2.8 | WP_002362190.1 or (HMPREF9510_RS16870 or WP_002354875.1 or HMPREF9510_RS14415 or WP_002355844.1) | -
Salicin 6 phosphate glucohydrolase | Water + Salicin 6-phosphate → 2-(Hydroxymethyl)phenol + beta-D-glucose 6-phosphate | cytosol | 3.2.1.86 | (HMPREF9510_RS09960 or HMPREF9510_RS10055 or WP_002407454.1 or WP_002357694.1 or HMPREF9510_RS04625 or HMPREF9510_RS10485 or HMPREF9510_RS10050 or WP_002355206.1 or WP_002360277.1 or HMPREF9510_RS03950 or HMPREF9510_RS07085 or WP_002407533.1 or WP_002375743.1 or HMPREF9510_RS16815) or (WP_002407454.1 or WP_002357694.1 or HMPREF9510_RS09960 or HMPREF9510_RS10055 or HMPREF9510_RS16815 or WP_002407533.1 or WP_002375743.1 or WP_002360277.1 or WP_002355206.1 or HMPREF9510_RS07085 or HMPREF9510_RS10050 or HMPREF9510_RS03950 or HMPREF9510_RS04625 or HMPREF9510_RS10485) | -
Arbutin 6-phosphate glucohydrolase | Arbutin 6-phosphate + Water → D-Glucose 6-phosphate + Hydroquinone | cytosol | 3.2.1.86 | WP_002407454.1 or WP_002357694.1 or HMPREF9510_RS10055 or HMPREF9510_RS09960 or HMPREF9510_RS16815 or WP_002375743.1 or WP_002407533.1 or WP_002355206.1 or WP_002360277.1 or HMPREF9510_RS10050 or HMPREF9510_RS07085 or HMPREF9510_RS03950 or HMPREF9510_RS04625 or HMPREF9510_RS10485 | -
Arbutin 6-phosphate glucohydrolase | Arbutin 6-phosphate + Water → beta-D-glucose 6-phosphate + Hydroquinone | cytosol | 3.2.1.86 | (HMPREF9510_RS10055 or HMPREF9510_RS09960 or WP_002357694.1 or WP_002407454.1 or HMPREF9510_RS10485 or HMPREF9510_RS04625 or HMPREF9510_RS10050 or WP_002355206.1 or WP_002360277.1 or HMPREF9510_RS03950 or HMPREF9510_RS07085 or WP_002375743.1 or WP_002407533.1 or HMPREF9510_RS16815) or (WP_002357694.1 or WP_002407454.1 or HMPREF9510_RS09960 or HMPREF9510_RS10055 or HMPREF9510_RS16815 or WP_002407533.1 or WP_002375743.1 or WP_002355206.1 or WP_002360277.1 or HMPREF9510_RS07085 or HMPREF9510_RS10050 or HMPREF9510_RS03950 or HMPREF9510_RS10485 or HMPREF9510_RS04625) | -
alpha-D-Hexose 1-phosphate 1,6-phosphomutase | alpha-D-Hexose 1-phosphate ⇌ alpha-D-Hexose 6-phosphate | cytosol | - | WP_002355844.1 or HMPREF9510_RS16870 or HMPREF9510_RS14415 or WP_002354875.1 | -
alcohol dehydrogenase (ethanol) | Ethanol + Nicotinamide adenine dinucleotide ⇌ Acetaldehyde + proton + Nicotinamide adenine dinucleotide - reduced | cytosol | 1.1.1.1, 1.1.1.71 | (WP_002407894.1 or WP_002407051.1 or HMPREF9510_RS14690 or HMPREF9510_RS04790 or HMPREF9510_RS15620) or (WP_002407051.1 or HMPREF9510_RS14690 or WP_002407894.1 or HMPREF9510_RS04790 or HMPREF9510_RS15620) | -
Aldehyde Dehydrogenase (Acetaldehyde, NAD) | Acetaldehyde + Water + Nicotinamide adenine dinucleotide → Acetate + 2 proton + Nicotinamide adenine dinucleotide - reduced | cytosol | 1.2.1.3, 1.2.1.5 | WP_002361555.1 or WP_002357511.1 | -
Acetyl Coenzyme A Synthetase | Acetate + ATP + Coenzyme A → Acetyl-CoA + AMP + Diphosphate | cytosol | 6.2.1.1 | - | -
pyruvate dehydrogenase (dihydrolipoamide) reversible | S-Acetyldihydrolipoamide + Coenzyme A ⇌ Acetyl-CoA + dihydrolipoamide | cytosol | 2.3.1.12 | HMPREF9510_RS10190 | -
pyruvate dehydrogenase (dihydrolipoamide dehydrogenase) | dihydrolipoamide + Nicotinamide adenine dinucleotide → proton + lipoamide + Nicotinamide adenine dinucleotide - reduced | cytosol | 1.8.1.4 | HMPREF9510_RS04910 or HMPREF9510_RS10195 or HMPREF9510_RS15430 | -
6-phospho-beta-glucosidase | 6-Phospho-beta-D-glucosyl-(1,4)-D-glucose + Water → D-Glucose 6-phosphate + D-glucose | cytosol | 3.2.1.86 | (HMPREF9510_RS16815 or WP_002407533.1 or WP_002375743.1 or WP_002355206.1 or HMPREF9510_RS10050 or WP_002360277.1 or HMPREF9510_RS03950 or HMPREF9510_RS07085 or HMPREF9510_RS04625 or HMPREF9510_RS10485 or WP_002357694.1 or WP_002407454.1 or HMPREF9510_RS10055 or HMPREF9510_RS09960) or (HMPREF9510_RS09960 or HMPREF9510_RS10055 or WP_002407454.1 or WP_002357694.1 or HMPREF9510_RS04625 or HMPREF9510_RS10485 or HMPREF9510_RS10050 or WP_002355206.1 or WP_002360277.1 or HMPREF9510_RS03950 or HMPREF9510_RS07085 or WP_002407533.1 or WP_002375743.1 or HMPREF9510_RS16815) | -
aldose 1-epimerase (glucose), reversible | beta D-glucose ⇌ D-glucose | cytosol | 5.1.3.3 | WP_002366730.1 or HMPREF9510_RS14420 or HMPREF9510_RS03745 | -
Hexokinase (D-Glucose:ATP) | ATP + D-glucose → ADP + D-Glucose 6-phosphate + proton | cytosol | 2.7.1.1, 2.7.1.2 | HMPREF9510_RS09515 or WP_002356333.1 | -
Enolase | D-Glycerate 2-phosphate ⇌ Water + Phosphoenolpyruvate | cytosol | 4.2.1.11 | 749507.3.1589_3.peg | -
Pyruvate Kinase | ADP + proton + Phosphoenolpyruvate → ATP + Pyruvate | cytosol | 2.7.1.40 | 749507.3.1684_36.peg | -
L-Lactate Dehydrogenase | L-lactate + Nicotinamide adenine dinucleotide ⇌ proton + Nicotinamide adenine dinucleotide - reduced + Pyruvate | cytosol | 1.1.1.27 | (WP_002356251.1 or HMPREF9510_RS08340 or HMPREF9510_RS12455 or WP_002407311.1) or (WP_002356251.1 or HMPREF9510_RS08340 or HMPREF9510_RS12455 or WP_002407311.1) | -
Pyruvate,phosphate dikinase. | ATP + hydrogenphosphate + Pyruvate → AMP + proton + Phosphoenolpyruvate + Diphosphate | cytosol | 2.7.9.1 | HMPREF9510_RS12185 or WP_002407530.1 | -
fructose-1-phosphate kinase | ATP + D-Fructose 1-phosphate → ADP + D-Fructose 1,6-bisphosphate + proton | cytosol | 2.7.1.56 | ((WP_002407775.1 or HMPREF9510_RS15710 or HMPREF9510_RS08620) and (WP_010826855.1 or HMPREF9510_RS08745 or WP_002363177.1 or HMPREF9510_RS08620)) or (HMPREF9510_RS03740 or WP_002386588.1) | -
ATPD-glucose 6-phosphotransferase | ATP + beta D-glucose → ADP + beta-D-glucose 6-phosphate + proton | cytosol | 2.7.1.1 | HMPREF9510_RS09515 or WP_002356333.1 | -
3-Phospho-D-erythronate hydro-lyase | 3-Phospho-D-erythronate ⇌ Water + Phosphoenol-4-deoxy-3-tetrulosonate | cytosol | - | HMPREF9510_RS08145 or WP_002407300.1 | -
Phosphofructokinase | ATP + D-Tagatose 6-phosphate → ADP + proton + D-Tagatose 1,6-biphosphate | cytosol | 2.7.1.11 | ((WP_002407775.1 or HMPREF9510_RS15710 or HMPREF9510_RS08620) and (WP_002363177.1 or HMPREF9510_RS08620 or WP_010826855.1 or HMPREF9510_RS08745)) or HMPREF9510_RS12080 or HMPREF9510_RS08850 or (WP_002386588.1 or HMPREF9510_RS03740) | -
Phosphoglycerate Mutase | D-Glycerate 2-phosphate ⇌ 3-Phospho-D-glycerate | cytosol | 5.4.2.1, 5.4.2.11, 5.4.2.12 | 749507.3.1817_33.peg | -
D-Glyceraldehyde:NAD+ Oxidoreductase Ec:1.2.1.3 | D-Glyceraldehyde + Water + Nicotinamide adenine dinucleotide ⇌ D-glycerate + 2 proton + Nicotinamide adenine dinucleotide - reduced | cytosol | 1.2.1.3 | WP_002361555.1 or WP_002357511.1 | -

Genes: WP_002360277.1, WP_002355206.1, HMPREF9510_RS07085, HMPREF9510_RS10050, HMPREF9510_RS03950, HMPREF9510_RS04625, HMPREF9510_RS10485, HMPREF9510_RS16815, WP_002375743.1, WP_002407533.1, WP_002357694.1, WP_002407454.1, HMPREF9510_RS10055, HMPREF9510_RS09960, WP_002355844.1, HMPREF9510_RS16870, HMPREF9510_RS14415, WP_002354875.1, WP_002407894.1, WP_002407051.1, HMPREF9510_RS14690, HMPREF9510_RS04790, HMPREF9510_RS15620, WP_002361555.1, WP_002357511.1, HMPREF9510_RS06500, 749507.3.1589_3.peg, 749507.3.418_5.peg, 749507.3.1406_9.peg, WP_002407775.1, HMPREF9510_RS15710, HMPREF9510_RS08620, WP_010826855.1, HMPREF9510_RS08745, WP_002363177.1, HMPREF9510_RS03740, WP_002386588.1, WP_002357685.1, HMPREF9510_RS10510, WP_002366730.1, HMPREF9510_RS14420, HMPREF9510_RS03745, HMPREF9510_RS09515, WP_002356333.1, WP_002356251.1, HMPREF9510_RS08340, HMPREF9510_RS12455, WP_002407311.1, HMPREF9510_RS10190, HMPREF9510_RS04910, HMPREF9510_RS10195, HMPREF9510_RS15430, HMPREF9510_RS08145, WP_002407300.1, 749507.3.1685_22.peg, HMPREF9510_RS12080, HMPREF9510_RS08850, 749507.3.1390_27.peg, 749507.3.1587_30.peg, 749507.3.1817_33.peg, WP_002362190.1, HMPREF9510_RS12185, WP_002407530.1, 749507.3.1684_36.peg, 749507.3.1588_45.peg

Subsystem: Glycolysis/gluconeogenesis